Valine, leucine, and isoleucine metabolism in Corynebacterium casei UCMA 3821
Subsystem of AGORA2 Corynebacterium casei UCMA 3821, a genome-scale metabolic model of Corynebacterium casei UCMA 3821, version 2.01. It holds 28 reactions and 21 genes.

1. (R)-2,3-Dihydroxy-3-methylpentanoate:NADP+ oxidoreductase (23DHMPO), EC 1.1.1.86
   (R)-2,3-Dihydroxy-3-methylpentanoate + NADP+ <=> (R)-3-Hydroxy-3-methyl-2-oxopentanoate + H+ + NADPH  (cytosol)
   Genes: CCAS_RS11320
   MetaNetX MNXR83171

2. (S)-2-Aceto-2-hydroxybutanoate isomerase (2AHBUTI), EC 1.1.1.86, 5.4.99.3
   (S)-2-Aceto-2-hydroxybutanoate <=> (R)-3-Hydroxy-3-methyl-2-oxopentanoate  (cytosol)
   Genes: CCAS_RS11320
   MetaNetX MNXR76597

3. 3-hydroxyisobutyryl-CoA hydrolase (3HBCOAHL), EC 3.1.2.4
   (S)-3-Hydroxyisobutyryl-CoA + H2O => 3-hydroxy-2-methylpropanoate + CoA + H+  (cytosol)
   Genes: CCAS_RS00565
   MetaNetX MNXR32754

4. 3 hydroxyisobutyrate dehydrogenase (HIBD), EC 1.1.1.31
   3-hydroxy-2-methylpropanoate + NAD+ => 2-methyl-3-oxopropanoate + H+ + NADH  (cytosol)
   Genes: CCAS_RS00610 or CCAS_RS07815
   MetaNetX MNXR2960

5. methylmalonate-semialdehyde dehydrogenase (MMSAD1), EC 1.2.1.27
   2-methyl-3-oxopropanoate + CoA + NAD+ => CO2 + NADH + Propanoyl-CoA  (cytosol)
   Genes: CCAS_RS00605
   MetaNetX MNXR3609

6. 3-methylbutanoyl-CoA:enzyme N6-(dihydrolipoyl)lysine (3MEBCOADH), EC 2.3.1.168
   dihydrolipoamide + Isovaleryl-CoA <=> S-(2-Methylbutanoyl)-dihydrolipoamide + CoA  (cytosol)
   Genes: CCAS_RS12115
   MetaNetX MNXR80105

7. (S)-2-methylbutanoyl-CoA:enzyme N6-(dihydrolipoyl)lysine S-(2-methylbutanoyl)transferase (2MEBCOADH), EC 2.3.1.168
   2-methylbutanoyl-CoA(4-) + dihydrolipoamide <=> S-(2-Methylbutanoyl)-dihydrolipoamide + CoA  (cytosol)
   Genes: CCAS_RS12115
   MetaNetX MNXR80058

8. dihydroxy-acid dehydratase (2,3-dihydroxy-3-methylbutanoate) (DHAD1), EC 4.2.1.9
   (R)-2,3-Dihydroxy-3-methylbutanoate => 3-methyl-2-oxobutanoate + H2O  (cytosol)
   Genes: CCAS_RS11340
   MetaNetX MNXR68691

9. 3-methyl-2-oxobutanoate synthase (3MOBS), EC 2.3.3.13, 4.1.3.12
   3-Carboxy-3-hydroxy-4-methylpentanoate + CoA + H+ <=> 3-methyl-2-oxobutanoate + Acetyl-CoA + H2O  (cytosol)
   Genes: CCAS_RS01805
   MetaNetX MNXR3135

10. Valine Transaminase (VALTA), EC 2.6.1.42, 2.6.1.6
   2-Oxoglutarate + L-valine <=> 3-methyl-2-oxobutanoate + L-glutamate  (cytosol)
   Genes: CCAS_RS12130
   KEGG R01214; MetaNetX MNXR96230

11. Isoleucine Transaminase (ILETA), EC 2.6.1.42
   2-Oxoglutarate + L-isoleucine <=> 3-methyl-2-oxopentanoate + L-glutamate  (cytosol)
   Genes: CCAS_RS12130
   Rhea 24804; KEGG R02199; MetaNetX MNXR96228

12. 2-oxoisovalerate dehydrogenase (acylating; 3-methyl-2-oxopentanoate) (OIVD3), EC 1.2.1.25
   3-methyl-2-oxopentanoate + CoA + NAD+ => 2-methylbutanoyl-CoA(4-) + CO2 + NADH  (cytosol)
   MetaNetX MNXR79602

13. Leucine Transaminase (LEUTA), EC 2.6.1.42, 2.6.1.6, 2.6.1.67
   2-Oxoglutarate + L-leucine <=> 4-methyl-2-oxopentanoate + L-glutamate  (cytosol)
   Genes: CCAS_RS12130
   Rhea 18324; KEGG R01090; MetaNetX MNXR96229

14. Dihydroxy-acid dehydratase (2,3-dihydroxy-3-methylpentanoate) (DHAD2), EC 4.2.1.9
   (R)-2,3-Dihydroxy-3-methylpentanoate => 3-methyl-2-oxopentanoate + H2O  (cytosol)
   Genes: CCAS_RS11340
   MetaNetX MNXR79704

15. 2-methylpropanoyl-coa[c]:enzyme N6-(dihydrolipoyl)lysine (DHLCOALT), EC 2.3.1.168
   dihydrolipoamide + isobutyryl-CoA(4-) <=> S-(2-Methylpropanoyl)-dihydrolipoamide + CoA  (cytosol)
   Genes: CCAS_RS12115
   MetaNetX MNXR79575

16. 3-isopropylmalate dehydrogenase (EC 1.1.1.85) (IPMDr)
   3-Carboxy-2-hydroxy-4-methylpentanoate + NAD+ <=> 3-Carboxy-4-methyl-2-oxopentanoate + H+ + NADH  (cytosol)
   Genes: CCAS_RS11295
   MetaNetX MNXR3132

17. 3-isopropylmalate dehydratase (IPPMIa), EC 4.2.1.33
   3-Carboxy-2-hydroxy-4-methylpentanoate <=> 2-Isopropylmaleate + H2O  (cytosol)
   Genes: CCAS_RS10070 or CCAS_RS10075 or (CCAS_RS10070 and CCAS_RS10075)
   MetaNetX MNXR3134

18. 2-isopropylmalate hydratase (IPPMIb), EC 4.2.1.33
   2-Isopropylmaleate + H2O <=> 3-Carboxy-3-hydroxy-4-methylpentanoate  (cytosol)
   Genes: CCAS_RS10070 or CCAS_RS10075 or (CCAS_RS10075 and CCAS_RS10070)
   MetaNetX MNXR3133

19. ketol-acid reductoisomerase (2,3-dihydroxy-3-methylbutanoate) (KARA1), EC 1.1.1.86
   (R)-2,3-Dihydroxy-3-methylbutanoate + NADP+ <=> (S)-2-Acetolactate + H+ + NADPH  (cytosol)
   Genes: CCAS_RS11320
   MetaNetX MNXR69294

20. 2-Acetolactate pyruvate-lyase (carboxylating) (ACLS_b), EC 2.2.1.6
   (S)-2-Acetolactate + Thiamine diphosphate <=> Hydroxy ethyl Thiamin diphosphate + Pyruvate  (cytosol)
   Genes: CCAS_RS11325 and CCAS_RS11330
   MetaNetX MNXR70454

21. (S)-2-Aceto-2-hydroxybutanoate pyruvate-lyase (carboxylating) (ACHBPL), EC 2.2.1.6
   2-Oxobutanoate + Hydroxy ethyl Thiamin diphosphate <=> (S)-2-Aceto-2-hydroxybutanoate + Thiamine diphosphate  (cytosol)
   Genes: CCAS_RS11330 and CCAS_RS11325
   MetaNetX MNXR79679

22. pyruvatethiamin diphosphate acetaldehydetransferase (ACLS_a), EC 2.2.1.6
   H+ + Pyruvate + Thiamine diphosphate => CO2 + Hydroxy ethyl Thiamin diphosphate  (cytosol)
   Genes: CCAS_RS05520 or (CCAS_RS11325 and CCAS_RS11330) or CCAS_RS04435
   MetaNetX MNXR73600

23. Lipoamide synthase (LPAMS), EC 1.2.4.1
   S-Acetyldihydrolipoamide + Thiamine diphosphate => Hydroxy ethyl Thiamin diphosphate + lipoamide  (cytosol)
   Genes: CCAS_RS04435
   MetaNetX MNXR79609

24. (S)-2-Acetolactate isomerase (ALACI), EC 5.4.99.3, 1.1.1.86
   (S)-2-Acetolactate <=> 2-Oxo-3-hydroxyisovalerate  (cytosol)
   Genes: CCAS_RS11320
   MetaNetX MNXR74397

25. ketol-acid reductoisomerase (2,3-dihydroxy-3-methylbutanoate) (KARA3), EC 1.1.1.86
   (R)-2,3-Dihydroxy-3-methylbutanoate + NADP+ <=> 2-Oxo-3-hydroxyisovalerate + H+ + NADPH  (cytosol)
   Genes: CCAS_RS11320
   MetaNetX MNXR74267

26. 2-Methylacetyl-CoA thiolase (MACCOAT), EC 2.3.1.16
   2-methylacetoacetyl-CoA(4-) + CoA => Acetyl-CoA + Propanoyl-CoA  (cytosol)
   Genes: CCAS_RS05390 or CCAS_RS00560 or CCAS_RS05300
   MetaNetX MNXR342

27. methylmalonate-semialdehyde dehydrogenase (malonic semialdehyde) (MMSAD3), EC 1.2.1.27
   CoA + 3-oxopropanoate + NAD+ => Acetyl-CoA + CO2 + NADH  (cytosol)
   Genes: CCAS_RS00605
   MetaNetX MNXR3607

28. 3-oxoacid CoA-transferase (Succinyl-CoA: acetoacetate) (OCOAT1), EC 2.8.3.5
   Acetoacetate + Succinyl-CoA => Acetoacetyl-CoA + Succinate  (cytosol)
   Genes: CCAS_RS05375 or CCAS_RS05380